Inorganic Ion Transport and Metabolism in Mesomycoplasma hyorhinis SK76
Subsystem of KBase model GCF_000313635.1, a genome-scale metabolic model of Mesomycoplasma hyorhinis SK76. It holds 4 reactions and 1 gene.
The model file names no subsystems; reactions are grouped by the subsystem or pathway that their identifiers have in BiGG, VMH, KEGG or MetaCyc, so a group may be only a fragment of its pathway.

1. Cadmium-translocating P-type ATPase, EC 3.6.3.3, 3.6.3.46, 3.A.3.-.-
   H2O [cytosol] + ATP [cytosol] + Cd2+ [cytosol] → ADP [cytosol] + Phosphate [cytosol] + H+ [cytosol] + Cd2+ [extracellular space]
   Genes: MOS_RS01420

2. ATP phosphohydrolase (ferric-ion-transporting), EC 3.6.3.30, 7.2.2.e
   H2O [cytosol] + ATP [cytosol] + fe3 [extracellular space] → ADP [cytosol] + Phosphate [cytosol] + H+ [cytosol] + fe3 [cytosol]

3. Mercury (Hg+2) ABC transporter
   H2O [cytosol] + ATP [cytosol] + Hg2+ [cytosol] → ADP [cytosol] + Phosphate [cytosol] + H+ [cytosol] + Hg2+ [extracellular space]
   Genes: MOS_RS01420

4. Hydrogen sulfide oxidation
   Sulfate + H+ → 2 O2 + H2S  (cytosol)